Gut microbiome atlas model msp_0461: Styrene degradation
Organism: Clostridiales bacterium CIM:MAG 701 (metagenomic species pangenome msp_0461)
3 reactions.
The model file names no subsystems; reactions are grouped by the subsystem or pathway that their identifiers have in BiGG, VMH, KEGG or MetaCyc, so a group may be only a fragment of its pathway.

- H2O + 2-Hydroxy-6-oxoocta-2,4,7-trienoate → H+ + Acrylate + Oxopent-4-enoate in the cytosol. 2-Hydroxy-6-oxoocta-2,4,7-trienoate formylhydrolase (EC 3.7.1.9), no gene assigned.
- Acetyl-CoA + Acrylate ⇌ Acetate + Acrylyl-CoA in the cytosol. rxn03799 (EC 2.8.3.12), no gene assigned.
- Acetate + Lactoyl-CoA ⇌ Acetyl-CoA + L-Lactate in the cytosol. rxn03798 (EC 2.8.3.1), no gene assigned.